Cardiolipin Biosynthesis CL(18:0/18:2(9Z,12Z)/20:3(8Z,11Z,14Z)/20:4(5Z,8Z,11Z,14Z)) (SMP0084612, PW085630)

Organism: Caenorhabditis elegans
Category: Metabolite Pathway / Metabolic

Description
Cardiolipin (CL) is an important component of the inner mitochondrial membrane where it constitutes about 20% of the total lipid composition. It is essential for the optimal function of numerous enzymes that are involved in mitochondrial energy metabolism (Wikipedia). Cardiolipin biosynthesis occurs mainly in the mitochondria, but there also exists an alternative synthesis route for CDP-diacylglycerol that takes place in the endoplasmic reticulum. This second route may supplement this pathway. All membrane-localized enzymes are coloured dark green in the image. First, dihydroxyacetone phosphate (or glycerone phosphate) from glycolysis is used by the cytosolic enzyme glycerol-3-phosphate dehydrogenase [NAD(+)] to synthesize sn-glycerol 3-phosphate. Second, the mitochondrial outer membrane enzyme glycerol-3-phosphate acyltransferase esterifies an acyl-group to the sn-1 position of sn-glycerol 3-phosphate to form 1-acyl-sn-glycerol 3-phosphate (lysophosphatidic acid or LPA). Third, the enzyme 1-acyl-sn-glycerol-3-phosphate acyltransferase converts LPA into phosphatidic acid (PA or 1,2-diacyl-sn-glycerol 3-phosphate) by esterifying an acyl-group to the sn-2 position of the glycerol backbone. PA is then transferred to the inner mitochondrial membrane to continue cardiolipin synthesis. Fourth, magnesium-dependent phosphatidate cytidylyltransferase catalyzes the conversion of PA into CDP-diacylglycerol. Fifth, CDP-diacylglycerol--glycerol-3-phosphate 3-phosphatidyltransferase synthesizes phosphatidylglycerophosphate (PGP). Sixth, phosphatidylglycerophosphatase and protein-tyrosine phosphatase dephosphorylates PGP to form phosphatidylglycerol (PG). Last, cardiolipin synthase catalyzes the synthesis of cardiolipin by transferring a phosphatidyl group from a second CDP-diacylglycerol to PG.

Steps
1. NADH + Dihydroxyacetone phosphate + Hydrogen Ion => NAD + Glycerol 3-phosphate; catalyst: Glycerol-3-phosphate dehydrogenase [NAD(+)], cytoplasmic (gpdh-2)
2. Stearoyl-CoA + Glycerol 3-phosphate => Coenzyme A + LPA(18:0/0:0); catalyst: Probable glycerol-3-phosphate acyltransferase, mitochondrial (acl-6)
3. Linoleoyl-CoA + LPA(18:0/0:0) => Coenzyme A + PA(18:0/18:2(9Z,12Z)); catalyst: Putative 1-acyl-sn-glycerol-3-phosphate acyltransferase acl-1 (acl-1)
4. Transport: PA(18:0/18:2(9Z,12Z)) [Mitochondrial Outer Membrane] => PA(18:0/18:2(9Z,12Z)) [Mitochondrial Inner Membrane]
5. Cytidine triphosphate + PA(18:0/18:2(9Z,12Z)) => CDP-DG(18:0/18:2(9Z,12Z)) + Pyrophosphate; catalyst: Phosphatidate cytidylyltransferase (cdgs-1); EC 2.7.7.41
6. CDP-DG(18:0/18:2(9Z,12Z)) + Glycerol 3-phosphate => Cytidine monophosphate + PGP(18:0/18:2(9Z,12Z)); catalyst: CDP-diacylglycerol--glycerol-3-phosphate 3-phosphatidyltransferase (pgs-1); EC 2.7.8.5
7. Water + PGP(18:0/18:2(9Z,12Z)) => PG(18:0/18:2(9Z,12Z)) + Phosphate; catalyst: Uncharacterized protein (F13D11.3)
8. CDP-DG(20:3(8Z,11Z,14Z)/20:4(5Z,8Z,11Z,14Z)) + PG(18:0/18:2(9Z,12Z)) => Cytidine monophosphate + CL(18:0/18:2(9Z,12Z)/20:3(8Z,11Z,14Z)/20:4(5Z,8Z,11Z,14Z)); catalyst: Probable cardiolipin synthase (CMP-forming) (crls-1)

Linked pathways
Glycolysis via Dihydroxyacetone phosphate

Proteins
Probable glycerol-3-phosphate dehydrogenase 2 (gpdh-2, P34517); Probable cardiolipin synthase (CMP-forming) (crls-1, O01916); Uncharacterized protein (F13D11.3, Q19388); CDP-diacylglycerol--glycerol-3-phosphate 3-phosphatidyltransferase (pgs-1, Q9BL79); Phosphatidate cytidylyltransferase (cdgs-1, P53439); Putative 1-acyl-sn-glycerol-3-phosphate acyltransferase acl-1 (acl-1, Q93841); Probable glycerol-3-phosphate acyltransferase, mitochondrial (acl-6, Q22949)

Metabolites
CDP-DG(18:0/18:2(9Z,12Z)); CDP-DG(20:3(8Z,11Z,14Z)/20:4(5Z,8Z,11Z,14Z)); CL(18:0/18:2(9Z,12Z)/20:3(8Z,11Z,14Z)/20:4(5Z,8Z,11Z,14Z)); Coenzyme A; Cytidine monophosphate; Cytidine triphosphate; Dihydroxyacetone phosphate; Glycerol 3-phosphate; Hydrogen Ion; LPA(18:0/0:0); Linoleoyl-CoA; NAD; NADH; PA(18:0/18:2(9Z,12Z)); PG(18:0/18:2(9Z,12Z)); PGP(18:0/18:2(9Z,12Z)); Phosphate; Pyrophosphate; Stearoyl-CoA; Water

References
PMID 22409430, PMID 28978773, PMID 26121959, PMID 7906398, PMID 9851916, PMID 24449268